A KEGG organism pathway
Organism: Mycobacterium tuberculosis F11 (Prokaryotes > Bacteria > Actinomycetota > Mycobacterium)
Genes are placed on KEGG's reference pathway by orthology. The organism may not use every step.

Reactions
3-Chloro-2-methyldienelactone => 3-Chloro-2-methylmaleylacetate. 3-Chloro-2-methyldienelactone + H2O <=> 3-Chloro-2-methylmaleylacetate (R09220, EC 3.1.1.45). Catalysed by carboxymethylenebutenolidase: TBFG_12091.
2-Chloro-5-methyl-cis-dienelactone => 2-Chloro-5-methylmaleylacetate. 2-Chloro-5-methyl-cis-dienelactone + H2O <=> 2-Chloro-5-methylmaleylacetate (R09222, EC 3.1.1.45). Catalysed by carboxymethylenebutenolidase: TBFG_12091.

The pathway described above: Toluene degradation - Mycobacterium tuberculosis F11
KEGG pathway mtf00623
Class: Metabolism > Xenobiotics biodegradation and metabolism
